Nitrogen metabolism in an organism or community that the file does not name
Subsystem of lane821s003042_shovill (franciscozorrilla/soil_auxo), a genome-scale metabolic model of an organism or community that the file does not name. It holds 8 reactions and 4 genes.
The model file names no subsystems; reactions are grouped by the subsystem or pathway that their identifiers have in BiGG, VMH, KEGG or MetaCyc, so a group may be only a fragment of its pathway.

- Allantoin + H2O => Allantoate + H+ in the cytosol. Allantoinase (EC 3.5.2.5), encoded by contig00001_2236.
- Nitrate [periplasm] + Ubiquinol-8 [cytosol] => H2O [periplasm] + Nitrite [periplasm] + Ubiquinone-8 [cytosol]. Nitrate reductase (Ubiquinol-8), no gene assigned.
- 2 H+ [periplasm] + Nitrite [periplasm] + 3 Ubiquinol-8 [cytosol] => 2 H2O [periplasm] + Ammonium [periplasm] + 3 Ubiquinone-8 [cytosol]. Nitrite Reductase (Ubiquinole-8, periplasm), no gene assigned.
- NADH + 2 Nitric oxide + 2 O2 => H+ + NAD+ + 2 Nitrate in the cytosol. Nitric oxide dioxygenase (EC 1.14.12.17), encoded by contig00001_942.
- NADPH + 2 Nitric oxide + 2 O2 => H+ + NADP+ + 2 Nitrate in the cytosol. Nitric oxide dioxygenase (EC 1.14.12.17), encoded by contig00001_942.
- H2O + 2 H+ + (-)-Ureidoglycolate => CO2 + Glyoxylate + 2 Ammonium in the cytosol. Ureidoglycolate hydrolase (EC 3.5.1.116, 3.5.3.19), encoded by contig00001_2237.
- ATP + Bicarbonate + Urea <=> ADP + Allophanate + H+ + Phosphate in the cytosol. Urea carboxylase (EC 6.3.4.6), encoded by contig00001_1452.
- Allophanate + H2O + 3 H+ => 2 CO2 + 2 Ammonium in the cytosol. Allophanate hydrolase (EC 3.5.1.54), encoded by contig00001_1452.

Genes: contig00001_2236, contig00001_1452, contig00001_942, contig00001_2237